Pyrimidine synthesis in Homo sapiens
Subsystem of Neurona_GABA_Angarita2024 (gibbslab/GSMs), a genome-scale metabolic model of Homo sapiens. It holds 3 reactions and 2 genes.

1. Nucleoside-Diphosphate Kinase, EC 2.7.4.6
   Deoxyadenosine Triphosphate + Deoxythymidine-5'-Diphosphate ⇌ Deoxyadenosine Diphosphate + Deoxythymidine-5'-Triphosphate  (cytosol)
   Evidence: PMID 3026468

2. Pyruvate Kinase, EC 2.7.1.40
   H+ + Phosphoenolpyruvate + Deoxythymidine-5'-Diphosphate ⇌ Pyruvate + Deoxythymidine-5'-Triphosphate  (cytosol)
   Genes: PKM
   Evidence: PMID 10585400, 8967971

3. Orotidine-5'-Phosphate Decarboxylase, EC 4.1.1.23
   H+ + Orotidine 5'-Phosphate → CO2 + Uridine-5'-Monophosphate  (cytosol)
   Genes: UMPS
   Evidence: PMID 3279416, 6574608, 6893554, 9042911